Arnold2014_WT_Cntl_Loopless_Cyclic (HAHerrmann/FluxSamplingCol0Fum2), a genome-scale metabolic model of Arabidopsis thaliana: subsystems with one or two reactions

starch degradation, sucrose degradation
1. Hexokinase, EC 2.7.1.1
   Glucose + ATP → Glucose 6-phosphate + H+, proton + ADP  (cytosol)
   Genes: HXK2 Closed in the default model.

sucrose synthesis, sucrose degradation, gluconeogenesis
1. G6P isomerase, EC 5.3.1.9
   Fructose 6-phosphate ⇌ Glucose 6-phosphate  (cytosol)
   Genes: 2*(PGI1 or AT5G42740)

sucrose synthesis, sucrose degradation
1. Phosphoglucomutase, EC 5.4.2.2
   Glucose 6-phosphate ⇌ Glucose 1-phosphate  (cytosol)
   Genes: PGM3 or PGM2 or PGM

sucrose synthesis, sucrose degradation, pyrophosphate recycling
1. UDPG pyrophosphorylase, EC 2.7.7.9
   Uridine triphosphate + Glucose 1-phosphate + H+, proton ⇌ Diphosphate, Pyrophosphate + UDP-Glucose  (cytosol)
   Genes: UGP2 or UGP1

trehalose synthesis
1. UDPG:G6P glucosyltransferase, EC 2.4.1.15
   Glucose 6-phosphate + UDP-Glucose → Uridine diphosphate + Trehalose 6-phosphate  (cytosol)
   Genes: TPS10 or TPS11 or TPS1 or TPS2 or TPS3 or TPS7
2. Tre phosphatase, EC 3.1.3.12
   H2O, water + Trehalose 6-phosphate → Trehalose + Orthophosphate  (cytosol)
   Genes: TPPC or TPPD or TPPE or TPPF or TPPG or TPPH or TPPJ Closed in the default model.

pyruvate decarboxylation, tricarboxylic acid cycle
1. DHL dehydrogenase, EC 1.8.1.4
   NAD+ + Dihydrolipoamide → H+, proton + Lipoamide + NADH  (mitochondrion)
   Genes: 2*(mtLPD1 or mtLPD2) Closed in the default model.

tricarboxylic acid cycle, oxidative phosphorylation
1. SCA dehydrogenase (Q), EC 1.3.5.1
   Succinate + Ubiquinone → Fumarate + Ubiquinol  (mitochondrion)
   Genes: (SDH1-1 or SDH1-2) and (SDH2-1 or SDH2-2 or SDH2-3) and (SDH3-1 or SDH3-2) and SDH4 and SDH5 and SDH6 and (SDH7 or SDH7) and SDH8

photorespiration, glycine synthesis
1. Glu:GLX aminotransferase, EC 2.6.1.4
   Glyoxylate + Glutamate → Glycine + alpha-Ketoglutarate, 2-Oxoglutarate  (peroxisome)
   Genes: GGT1 or AOAT2 Closed in the default model.
2. Ser:GLX aminotransferase, EC 2.6.1.45
   Glyoxylate + Serine → Glycine + Hydroxypyruvate  (peroxisome)
   Genes: 2*(AGT)

PRPP synthesis
1. R5P diphosphokinase, EC 2.7.6.1
   ATP + Ribose 5-phosphate → H+, proton + 5-Phosphoribosyl 1-pyrophosphate + Adenosine 5-phosphate  (chloroplast)
   Genes: AT2G35390 or PRS2 or PRS3 or AT2G44530

actyl-coenzyme A synthesis
1. ATP-Cit lyase, EC 2.3.3.8
   ATP + CoA + Citrate → ADP + Oxaloacetate + Orthophosphate + Acetyl-Coenzyme A  (cytosol)
   Genes: 4*(ACLA-1 or ACLA-2 or ACLA-3) and 4*(ACLB-1 orAT5G49460) Closed in the default model.
2. A-CoA synthetase, EC 6.2.1.1
   ATP + CoA + Acetate → Diphosphate, Pyrophosphate + Adenosine 5-phosphate + Acetyl-Coenzyme A + H+, proton  (chloroplast)
   Genes: ACS

fatty acid synthesis
1. A-CoA carboxylase, EC 6.4.1.2
   ATP + Bicarbonate + Acetyl-Coenzyme A → Malonyl-Coenzyme A + ADP + Orthophosphate + H+, proton  (chloroplast)
   Genes: (CAC1 or BCCP2) and CAC2 and 2*(CAC3) and 2*(accD)
2. M-CoA:ACP malonyltransferase, EC 2.3.1.39
   Malonyl-Coenzyme A + Acyl-carrier protein → CoA + Malonyl-acyl-carrier-protein  (chloroplast)
   Genes: EMB3147

TRX recycling
1. Thioredoxin reductase, EC 1.8.1.9
   Oxidized thioredoxin + NADPH → NADP+ + Reduced thioredoxin  (cytosol)
   Genes: 2*(NTRB or NTRA or NTRC)

carbon fixation
1. HCO3 dehydratase, EC 4.2.1.1
   CO2, carbon dioxide + H2O, water → Bicarbonate + H+, proton  (cytosol)
   Genes: (ACA5 or ACA3 or ACA4 or ACA6 or ACA2 or ACA1) or 8*(BCA3 or CA2)
2. HCO3 dehydratase, EC 4.2.1.1
   H2O, water + CO2, carbon dioxide → H+, proton + Bicarbonate  (chloroplast)
   Genes: (ACA4 or ACA7 or ACA1) or 8*(BCA3 or BCA4 or BCA6 or CA1 or CA2 or BCA5) Closed in the default model.

arginine synthesis, UMP synthesis
1. CBP synthase, EC 6.3.5.5
   2 ATP + Glutamine + Bicarbonate + H2O, water → Carbamoyl phosphate + 3 H+, proton + 2 ADP + Orthophosphate + Glutamate  (chloroplast)
   Genes: CARA and CARB

arginine synthesis, IMP synthesis, AMP synthesis
1. Fum hydratase, EC 4.2.1.2
   Malate → Fumarate + H2O, water  (cytosol)
   Genes: FUM2

asparagine synthesis, lysine synthesis, methionine synthesis
1. Asn synthase, EC 6.3.5.4
   Aspartate + Glutamine + ATP + H2O, water → Asparagine + Glutamate + Diphosphate, Pyrophosphate + H+, proton + Adenosine 5-phosphate  (cytosol)
   Genes: ASN2 or ASN3 or ASN1

isoleucine synthesis, leucine synthesis, valine synthesis
1. AL synthase, EC 2.2.1.6, 1.2.4.1
   H+, proton + Pyruvate + ThPP, Thiamine pyrophosphate → CO2, carbon dioxide + 2-(alpha-Hydroxyethyl)thiamine diphosphate  (chloroplast)
   Genes: 2*(CSR1) Closed in the default model.

lysine synthesis, methionine synthesis, threonine synthesis
1. Asp kinase, EC 2.7.2.4
   ATP + Aspartate → ADP + Aspartyl-4-phosphate  (chloroplast)
   Genes: 4*(AK-HSDH II or AK-HSDH I or AK-LYS1 or AK3 or CARAB-AK-LYS)

methionine synthesis, THF recycling
1. 5M-THF oxidoreductase, EC 1.5.1.20
   5,10-Methylenetetrahydrofolate + NADH → NAD+ + 5-Methyltetrahydrofolate  (cytosol)
   Genes: 2*(MTHFR2 or MTHFR1)
2. Gly hydroxymethyltransferase, EC 2.1.2.1
   Glycine + H2O, water + 5,10-Methylenetetrahydrofolate ⇌ 5,6,7,8-Tetrahydrofolate + Serine  (cytosol)
   Genes: 4*(SHM4 or EDA36 or SHM6 or SHM7 or SHM1 or SHM2)

phenylalanine synthesis, tyrosine synthesis
1. CHR mutase, EC 5.4.99.5
   Chorismate → Prephenate  (chloroplast)
   Genes: CM1 or CM2 or CM3
2. Glu:PRE aminotransferase, EC 2.6.1.79
   Glutamate + Prephenate ⇌ alpha-Ketoglutarate, 2-Oxoglutarate + Arogenate  (chloroplast)
   Genes: AAT

phenylalanine synthesis
1. AGN dehydratase, EC 4.2.1.91
   H+, proton + Arogenate → H2O, water + CO2, carbon dioxide + Phenylalanine  (chloroplast)
   Genes: ADT6 or ADT2 or ADT1 or PD1 or ADT4 or ADT5

serine racemization
1. Ser racemase, EC 4.3.1.18
   Serine → Pyruvate + Ammonia  (cytosol)
   Genes: SR Closed in the default model.

threonine synthesis
1. Threonine synthase, EC 4.2.3.1
   H2O, water + O-Phosphohomoserine → Threonine + Orthophosphate  (chloroplast)
   Genes: 2*(MTO2 or AT1G72810)

tyrosine synthesis
1. AGN dehydrogenase, EC 1.3.1.78
   NADP+ + Arogenate → Tyrosine + CO2, carbon dioxide + NADPH  (chloroplast)
   Genes: AT1G15710 Closed in the default model.

valine synthesis
1. B.-chain-aa transaminase, EC 2.6.1.42
   Glutamate + 3-Methyl-2-oxobutanoate → alpha-Ketoglutarate, 2-Oxoglutarate + Valine  (chloroplast)
   Genes: BCAT3 or BCAT-2 or ATBCAT-5 Closed in the default model.

AMP synthesis
1. Adenylo-SCA synthase, EC 6.3.4.4
   Inosine 5-phosphate + Guanosine triphosphate + Aspartate → Guanosine diphosphate + N6-(1,2-Dicarboxyethyl)-AMP + Orthophosphate + H+, proton  (chloroplast)
   Genes: 2*(ADSS)
2. Adenylo-SCA lyase, EC 4.3.2.2
   N6-(1,2-Dicarboxyethyl)-AMP → Adenosine 5-phosphate + Fumarate  (chloroplast)
   Genes: AT4G18440 or AT1G36280

CTP synthesis
1. CTP synthase, EC 6.3.4.2
   Uridine triphosphate + Glutamine + ATP + H2O, water → ADP + Glutamate + Orthophosphate + 2 H+, proton + Cytidine triphosphate  (cytosol)
   Genes: emb2742 or AT4G02120 or AT4G20320 or AT2G34890 or AT1G30820